Organism: Homo sapiens
Category: Metabolite Pathway / Metabolic

Description:
A triglyceride (TG, triacylglycerol, TAG, or triacylglyceride) is an ester derived from glycerol and three fatty acids. Triglycerides are the main constituents of body fat in humans and other animals, as well as vegetable fat. They are also present in the blood to enable the bidirectional transference of adipose fat and blood glucose from the liver, and are a major component of human skin oils. (Wikipedia) De novo biosynthesis of triglycerides is also known as the phosphatidic acid pathway, and it is mainly associated with the liver and adipose tissue. All membrane-localized enzymes are coloured dark green in the image. First, dihydroxyacetone phosphate (or glycerone phosphate) from glycolysis is used by the cytosolic enzyme glycerol-3-phosphate dehydrogenase [NAD(+)] to synthesize sn-glycerol 3-phosphate. Second, the mitochondrial outer membrane enzyme glycerol-3-phosphate acyltransferase esterifies an acyl-group to the sn-1 position of sn-glycerol 3-phosphate to form 1-acyl-sn-glycerol 3-phosphate (lysophosphatidic acid or LPA). The next three steps are localized to the endoplasmic reticulum membrane. The enzyme 1-acyl-sn-glycerol-3-phosphate acyltransferase converts LPA into phosphatidic acid (1,2-diacyl-sn-glycerol 3-phosphate) by esterifying an acyl-group to the sn-2 position of the glycerol backbone. Next, magnesium-dependent phosphatidate phosphatase catalyzes the conversion of phosphatidic acid into diacylglycerol. Last, the enzyme diacylglycerol O-acyltransferase synthesizes triacylglycerol from diacylglycerol and a fatty acyl-CoA.

Proteins:
Glycerol-3-phosphate acyltransferase 1, mitochondrial (GPAM, Q9HCL2); Glycerol-3-phosphate dehydrogenase [NAD(+)], cytoplasmic (GPD1, P21695); 1-acyl-sn-glycerol-3-phosphate acyltransferase alpha (AGPAT1, Q99943); Diacylglycerol O-acyltransferase 1 (DGAT1, O75907); Phosphatidate phosphatase LPIN1 (LPIN1, Q14693)

Metabolites:
Arachidonyl-CoA; Coenzyme A; DG(18:1(9Z)/16:1(9Z)/0:0); Dihydroxyacetone phosphate; Glycerol 3-phosphate; Hydrogen Ion; LPA(18:1(9Z)/0:0); NAD; NADH; Oleoyl-CoA; PA(18:1(9Z)/16:1(9Z)); Palmitoleyl-CoA; Phosphate; TG(18:1(9Z)/16:1(9Z)/20:4(5Z,8Z,11Z,14Z)); Water

Steps:
1. NADH + Dihydroxyacetone phosphate + Hydrogen Ion => NAD + Glycerol 3-phosphate; catalyst: Glycerol-3-phosphate dehydrogenase [NAD(+)], cytoplasmic (GPD1)
2. Oleoyl-CoA + Glycerol 3-phosphate => Coenzyme A + LPA(18:1(9Z)/0:0); catalyst: Glycerol-3-phosphate acyltransferase 1, mitochondrial (GPAM)
3. LPA(18:1(9Z)/0:0) + Palmitoleyl-CoA => Coenzyme A + PA(18:1(9Z)/16:1(9Z)); catalyst: 1-acyl-sn-glycerol-3-phosphate acyltransferase alpha (AGPAT1)
4. PA(18:1(9Z)/16:1(9Z)) + Water => DG(18:1(9Z)/16:1(9Z)/0:0) + Phosphate; catalyst: Phosphatidate phosphatase LPIN1 (LPIN1)
5. DG(18:1(9Z)/16:1(9Z)/0:0) + Arachidonyl-CoA => Coenzyme A + TG(18:1(9Z)/16:1(9Z)/20:4(5Z,8Z,11Z,14Z)); catalyst: Diacylglycerol O-acyltransferase 1 (DGAT1)

Linked pathways:
Glycolysis via Dihydroxyacetone phosphate

References:
PMID 18238778, PMID 21873652, PMID 16214399, PMID 8944226, PMID 24549054, PMID 7772607, PMID 14702039, PMID 17974005

Pathway: De Novo Triacylglycerol Biosynthesis TG(18:1(9Z)/16:1(9Z)/20:4(5Z,8Z,11Z,14Z)) (SMP0022270, PW023145)